Amino sugar and nucleotide sugar metabolism in Streptococcus intermedius (strain JTH08)
Subsystem of Path2Models BMID000000142438, a genome-scale metabolic model of Streptococcus intermedius (strain JTH08). It holds 29 reactions and 37 genes.
The model assigns no subsystems; reactions are grouped by the KEGG pathway of their KEGG reaction, so a group may be only a fragment of its pathway. Arrows are two-way because the pipeline did not curate directions.

1. UDP-glucose 4-epimerase (MNXR55998_i), EC 5.1.3.2
   UDP-D-glucose(2-) ⇌ UDP-alpha-D-galactose  (intracellular)
   Genes: SCIM_0668 or SCIM_1576 or SCIM_1698
   KEGG R00291

2. UDP-glucose:alpha-D-galactose-1-phosphate uridylyltransferase (MNXR56013_i), EC 2.7.7.12
   alpha-D-galactose 1-phosphate(2-) + UDP-D-glucose(2-) ⇌ alpha-D-glucose 1-phosphate(2-) + UDP-alpha-D-galactose  (intracellular)
   Genes: SCIM_0948
   KEGG R00955

3. alpha-D-Glucose 1-phosphate 1,6-phosphomutase (MNXR34277_i), EC 5.4.2.10, 5.4.2.2, 5.4.2.5, 5.4.2.6, 5.4.2.8
   alpha-D-glucose 6-phosphate(2-) ⇌ alpha-D-glucose 1-phosphate(2-)  (intracellular)
   Genes: SCIM_1027
   KEGG R00959

4. UTP:alpha-D-glucose-1-phosphate uridylyltransferase (MNXR37123_i), EC 2.7.7.9
   H(+) + diphosphate(3-) + UDP-D-glucose(2-) ⇌ H(+) + UTP (3-) + alpha-D-glucose 1-phosphate(2-)  (intracellular)
   Genes: SCIM_1522
   KEGG R00289

5. ATP:alpha-D-glucose-1-phosphate adenylyltransferase (MNXR33815_i), EC 2.7.7.27
   H(+) + ATP + alpha-D-glucose 1-phosphate(2-) ⇌ diphosphate(3-) + ADP-D-glucose  (intracellular)
   Genes: SCIM_1115 or SCIM_1116
   KEGG R00948

6. UTP:N-acetyl-alpha-D-glucosamine-1-phosphate uridylyltransferase (MNXR5200_i), EC 2.7.7.23
   H(+) + diphosphate(3-) + UDP-N-acetyl-alpha-D-glucosamine(2-) ⇌ H(+) + UTP (3-) + N-acetyl-alpha-D-glucosamine 1-phosphate(2-)  (intracellular)
   Genes: SCIM_0476
   KEGG R00416

7. Acetyl-CoA:D-glucosamine-1-phosphate N-acetyltransferase (MNXR2417_i), EC 2.3.1.157
   H(+) + CoA + N-acetyl-alpha-D-glucosamine 1-phosphate(2-) ⇌ acetyl-CoA(4-) + alpha-D-glucosamine 1-phosphate(1-)  (intracellular)
   Genes: SCIM_0476
   KEGG R05332

8. acetyl-CoA:D-glucosamine-6-phosphate N-acetyltransferase (MNXR375_i), EC 2.3.1.4
   H(+) + CoA + N-acetyl-D-glucosamine 6-phosphate ⇌ acetyl-CoA(4-) + 2-ammonio-2-deoxy-D-glucopyranose 6-phosphate(1-)  (intracellular)
   Genes: SCIM_0309
   KEGG R02058

9. L-glutamine:D-fructose-6-phosphate isomerase (deaminating) (MNXR37162_i), EC 2.6.1.16
   L-glutamine zwitterion + beta-D-fructofuranose 6-phosphate(2-) ⇌ 2-ammonio-2-deoxy-D-glucopyranose 6-phosphate(1-) + L-glutamate  (intracellular)
   Genes: SCIM_1487 or SCIM_0513 or SCIM_0815
   KEGG R00768

10. D-glucosamine-6-phosphate aminohydrolase (ketol isomerizing) (MNXR37125_i), EC 3.5.99.6
   H2O + 2-ammonio-2-deoxy-D-glucopyranose 6-phosphate(1-) ⇌ NH4(+) + beta-D-fructofuranose 6-phosphate(2-)  (intracellular)
   Genes: SCIM_0513 or SCIM_0815 or SCIM_1487
   KEGG R00765

11. alpha-D-Glucose 6-phosphate ketol-isomerase (MNXR35757_i), EC 5.3.1.9
   beta-D-fructofuranose 6-phosphate(2-) ⇌ alpha-D-glucose 6-phosphate(2-)  (intracellular)
   Genes: SCIM_0133
   KEGG R02740

12. Protein-N(pai)-phosphohistidine:sugar N(pai)-phosphotransferase (MNXR15133_i), EC 2.7.1.69
   2 H(+) + alpha-D-glucose 6-phosphate(2-) + Protein histidine ⇌ D-glucopyranose + Protein N(pi)-phospho-L-histidine  (intracellular)
   Genes: SCIM_1234 or SCIM_1235 or SCIM_1566
   KEGG R02738

13. Protein-N(pai)-phosphohistidine:sugar N(pai)-phosphotransferase (MNXR15097_i), EC 2.7.1.69
   2 H(+) + D-mannopyranose 6-phosphate(2-) + Protein histidine ⇌ D-mannopyranose + Protein N(pi)-phospho-L-histidine  (intracellular)
   Genes: SCIM_0046 or SCIM_0047 or SCIM_0048 or SCIM_0049 or SCIM_0286 or SCIM_0287 or SCIM_0288 or SCIM_1458 or SCIM_1459
   KEGG R02630

14. Protein-N(pai)-phosphohistidine:sugar N(pai)-phosphotransferase (MNXR18215_i), EC 2.7.1.69
   2 H(+) + N-acetyl-beta-muramate 6-phosphate + Protein histidine ⇌ N-acetylmuramate + Protein N(pi)-phospho-L-histidine  (intracellular)
   Genes: SCIM_1234 or SCIM_1235
   KEGG R08559

15. ATP:D-mannose 6-phosphotransferase (MNXR2949_i), EC 2.7.1.1, 2.7.1.7
   H(+) + D-mannopyranose 6-phosphate(2-) + ADP ⇌ D-mannopyranose + ATP  (intracellular)
   Genes: SCIM_0046 or SCIM_0047 or SCIM_0048 or SCIM_0049 or SCIM_0286 or SCIM_0287 or SCIM_0288 or SCIM_1458 or SCIM_1459
   KEGG R01326

16. ATP:alpha-D-glucose 6-phosphotransferase (MNXR14890_i), EC 2.7.1.1, 2.7.1.2
   H(+) + alpha-D-glucose 6-phosphate(2-) + ADP ⇌ ATP + alpha-D-glucose  (intracellular)
   Genes: SCIM_0780
   KEGG R01786

17. Polyphosphate:D-glucose 6-phosphotransferase (MNXR14977_i), EC 2.7.1.63
   an oligophosphate + alpha-D-glucose ⇌ an oligophosphate + alpha-D-glucose 6-phosphate(2-)  (intracellular)
   Genes: SCIM_0780
   KEGG R02189

18. ATP:D-fructose 6-phosphotransferase (MNXR35952_i), EC 2.7.1.1, 2.7.1.4
   H(+) + ADP + beta-D-fructofuranose 6-phosphate(2-) ⇌ beta-D-fructofuranose + ATP  (intracellular)
   Genes: SCIM_1315
   KEGG R00760, R00867

19. D-mannose-6-phosphate aldose-ketose-isomerase (MNXR35641_i), EC 5.3.1.8
   beta-D-fructofuranose 6-phosphate(2-) ⇌ D-mannopyranose 6-phosphate(2-)  (intracellular)
   Genes: SCIM_1305
   KEGG R00772, R01819

20. N-Acetyl-D-glucosamine-6-phosphate amidohydrolase (MNXR542_i), EC 3.5.1.25
   H2O + N-acetyl-D-glucosamine 6-phosphate ⇌ acetate + 2-ammonio-2-deoxy-D-glucopyranose 6-phosphate(1-)  (intracellular)
   Genes: SCIM_0309
   KEGG R02059

21. D-Glucosamine 1-phosphate 1,6-phosphomutase (MNXR4183_i), EC 5.4.2.10, 5.4.2.2
   alpha-D-glucosamine 1-phosphate(1-) ⇌ 2-ammonio-2-deoxy-D-glucopyranose 6-phosphate(1-)  (intracellular)
   Genes: SCIM_0997
   KEGG R02060

22. UTP:alpha-D-galactose-1-phosphate uridylyltransferase (MNXR55540_i), EC 2.7.7.10
   H(+) + diphosphate(3-) + UDP-alpha-D-galactose ⇌ H(+) + UTP (3-) + alpha-D-galactose 1-phosphate(2-)  (intracellular)
   Genes: SCIM_0948
   KEGG R00502

23. ATP:D-galactose 1-phosphotransferase (MNXR32659_i), EC 2.7.1.6
   H(+) + alpha-D-galactose 1-phosphate(2-) + ADP ⇌ ATP + D-galactopyranose  (intracellular)
   Genes: SCIM_0949
   KEGG R01092

24. Phosphoenolpyruvate:UDP-N-acetyl-D-glucosamine 1-carboxyvinyl-transferase (MNXR55980_i), EC 2.5.1.7
   UDP-N-acetyl-alpha-D-glucosamine(2-) + phosphoenolpyruvate ⇌ UDP-N-acetyl-3-O-(1-carboxylatovinyl)-alpha-D-glucosamine + phosphate  (intracellular)
   Genes: SCIM_0905 or SCIM_1101
   KEGG R00660

25. UDP-N-acetylmuramate:NADP+ oxidoreductase (MNXR56251_i), EC 1.1.1.158
   H(+) + NADH(2-) + UDP-N-acetyl-3-O-(1-carboxylatovinyl)-alpha-D-glucosamine ⇌ UDP-N-acetyl-alpha-D-muramate + NAD(+)  (intracellular)
   Genes: SCIM_0978
   KEGG R03191

26. UDP-N-acetylmuramate:NADP+ oxidoreductase (MNXR55988_i), EC 1.1.1.158
   H(+) + UDP-N-acetyl-3-O-(1-carboxylatovinyl)-alpha-D-glucosamine + NADPH ⇌ NADP(+) + UDP-N-acetyl-alpha-D-muramate  (intracellular)
   Genes: SCIM_0978
   KEGG R03192

27. N-Acetyl-D-glucosamine 6-phosphate 2-epimerase (MNXR55038_i), EC 5.1.3.9
   N-acetyl-D-glucosamine 6-phosphate ⇌ N-acetyl-D-mannosamine-6-phosphate  (intracellular)
   Genes: SCIM_0063
   KEGG R02087

28. N-acetylmuramate 6-phosphate hydro-lyase (N-acetyl-D-glucosamine 6-phosphate forming) (MNXR393_i), EC 4.2.1.126
   (R)-lactate + N-acetyl-D-glucosamine 6-phosphate ⇌ N-acetyl-beta-muramate 6-phosphate + H2O  (intracellular)
   Genes: SCIM_0074
   KEGG R08555

29. D-Mannitol:NAD+ 2-oxidoreductase (MNXR54958_i), EC 4.1.3.3
   pyruvate + N-acetyl-alpha-D-mannosamine ⇌ N-acetylneuraminate  (intracellular)
   Genes: SCIM_0069
   KEGG R01811

Genes: SCIM_1234, SCIM_1235, SCIM_1566, SCIM_0133, SCIM_1027, SCIM_0780, SCIM_1522, SCIM_0046, SCIM_0047, SCIM_0048, SCIM_0049, SCIM_0286, SCIM_0287, SCIM_0288, SCIM_1458, SCIM_1459, SCIM_1315, SCIM_1305, SCIM_0668, SCIM_1576, SCIM_1698, SCIM_0948, SCIM_0949, SCIM_1487, SCIM_0513, SCIM_0815, SCIM_1115, SCIM_1116, SCIM_0476, SCIM_0309, SCIM_0997, SCIM_0905, SCIM_1101, SCIM_0978, SCIM_0063, SCIM_0074, SCIM_0069